SRR9206507.asm1 (Gibbons-Lab/2021_microbiome_course_data): Pyrimidine metabolism
Organism: an organism or community that the file does not name
21 reactions and 8 genes.
The model file names no subsystems; reactions are grouped by the subsystem or pathway that their identifiers have in BiGG, VMH, KEGG or MetaCyc, so a group may be only a fragment of its pathway.

1. DATP:uridine 5'-phosphotransferase (DATUP), EC 2.7.1.48
   DATP + Uridine => DADP + H+ + UMP  (cytosol)
   Genes: k141_64_86

2. DCMP deaminase (DCMPDA), EC 3.5.4.12
   DCMP + H2O + H+ => DUMP + Ammonium  (cytosol)
   Genes: k141_15_31 or k141_35_23

3. DGTP:uridine 5'-phosphotransferase (DGTUP), EC 2.7.1.48
   DGTP + Uridine => DGDP + H+ + UMP  (cytosol)
   Genes: k141_64_86

4. Dihydropyrimidinase (DHPD), EC 3.5.2.2
   5,6-dihydrouracil + H2O => N-Carbamoyl-beta-alanine + H+  (cytosol)
   Genes: k141_11_62

5. Beta-ureidopropionase (BUPN), EC 3.5.1.6
   N-Carbamoyl-beta-alanine + H2O + 2 H+ => Beta-Alanine + CO2 + Ammonium  (cytosol)
   Genes: k141_70_25

6. DTTP:uridine 5'-phosphotransferase (DTTUP), EC 2.7.1.48
   DTTP + Uridine => DTDP + H+ + UMP  (cytosol)
   Genes: k141_64_86

7. Pyrimidine-nucleoside phosphorylase (cytosine) (PYNP1), EC 2.4.2.2
   Cytosine + Alpha-D-Ribose 1-phosphate <=> Cytidine + Phosphate  (cytosol)

8. DATP:cytidine 5'-phosphotransferase (DATCY), EC 2.7.1.48
   Cytidine + DATP => CMP + DADP + H+  (cytosol)
   Genes: k141_64_86

9. DCTP:cytidine 5'-phosphotransferase (DCTCP), EC 2.7.1.48
   Cytidine + DCTP => CMP + DCDP + H+  (cytosol)
   Genes: k141_64_86

10. DGTP:cytidine 5'-phosphotransferase (DGTCY), EC 2.7.1.48
   Cytidine + DGTP => CMP + DGDP + H+  (cytosol)
   Genes: k141_64_86

11. DTTP:cytidine 5'-phosphotransferase (DTTGY), EC 2.7.1.48
   Cytidine + DTTP => CMP + DTDP + H+  (cytosol)
   Genes: k141_64_86

12. DUTP:cytidine 5'-phosphotransferase (DUTCP), EC 2.7.1.48
   Cytidine + DUTP <=> CMP + DUDP + H+  (cytosol)
   Genes: k141_64_86

13. ITP:cytidine 5'-phosphotransferase (ITCY), EC 2.7.1.48
   Cytidine + ITP => CMP + H+ + IDP  (cytosol)
   Genes: k141_11_10 or k141_64_86

14. Pyruvate kinase(5) (PYK5), EC 2.7.1.40
   H+ + IDP + Phosphoenolpyruvate => ITP + Pyruvate  (cytosol)
   Genes: k141_1_205

15. Uridine kinase (ITP:Uridine) (URIK3), EC 2.7.1.48
   ITP + Uridine => H+ + IDP + UMP  (cytosol)
   Genes: k141_11_10 or k141_64_86

16. UTP:cytidine 5'-phosphotransferase (UTCY), EC 2.7.1.48
   Cytidine + UTP => CMP + H+ + UDP  (cytosol)
   Genes: k141_64_86

17. RNTR3_2
   CTP + Reduced FMN => DCTP + FMN C17H19N4O9P + H2O  (cytosol)
   Genes: k141_31_28

18. DCTP:uridine 5'-phosphotransferase (DCTUP), EC 2.7.1.48
   DCTP + Uridine => DCDP + H+ + UMP  (cytosol)
   Genes: k141_64_86

19. RNTR4_2
   Reduced FMN + UTP => DUTP + FMN C17H19N4O9P + H2O  (cytosol)
   Genes: k141_31_28

20. DUTP:uridine 5'-phosphotransferase (DUTUP), EC 2.7.1.48
   DUTP + Uridine => DUDP + H+ + UMP  (cytosol)
   Genes: k141_64_86

21. UTP:uridine 5'-phosphotransferase (UTUP), EC 2.7.1.48
   Uridine + UTP => H+ + UDP + UMP  (cytosol)
   Genes: k141_64_86

Genes: k141_70_25, k141_64_86, k141_15_31, k141_35_23, k141_11_62, k141_11_10, k141_1_205, k141_31_28